One subsystem of 262209.27 (emmamglass/ProbioticsAndWomensHealth), a genome-scale metabolic model of Janibacter melonis: 13 reactions and 17 genes.
The model file names no subsystems; reactions are grouped by the subsystem or pathway that their identifiers have in BiGG, VMH, KEGG or MetaCyc, so a group may be only a fragment of its pathway.
The model names genes by KEGG entries, such as jme:EEW87_015980. These are probably homologs, not this organism's own genes.

reaction | equation | compartment | EC | gene rule | PMID
D-Glucitol:NAD+ 2-oxidoreductase | Sorbitol + NAD <=> D-Fructose + NADH + H+ | cytosol | 1.1.1.124, 1.1.1.138, 1.1.1.14 | jme:EEW87_015980 | -
D-Mannitol:NAD+ 2-oxidoreductase | D-Mannitol + NAD <=> NADH + H+ + D-Fructose | cytosol | 1.1.1.11, 1.1.1.124, 1.1.1.138 | jme:EEW87_015970 | -
beta-D-Fructan fructohydrolase | Levan + H2O <=> D-Fructose | cytosol | 3.2.1.80 | marf:CJ739_2575 | -
Protein-N(pai)-phosphohistidine:sugar N(pai)-phosphotransferase | Protein N-pros-phosphohistidine + D-Fructose <=> D-fructose-1-phosphate + Protein histidine | cytosol | 2.7.1.69 | jme:EEW87_013445 | -
D-Fructose 1-phosphate D-glyceraldehyde-3-phosphate-lyase | D-fructose-1-phosphate <=> D-Glyceraldehyde + Glycerone-phosphate | cytosol | 4.1.2.13 | jme:EEW87_014010 or jme:EEW87_000415 | -
Fructose-1-Phosphate Kinase | ATP + D-fructose-1-phosphate <=> ADP + H+ + D-fructose-1,6-bisphosphate | cytosol | 2.7.1.56 | roa:Pd630_LPD03404 | -
Protein-N(pai)-phosphohistidine:sugar N(pai)-phosphotransferase | D-Mannitol + Protein N-pros-phosphohistidine <=> 1-O-phosphonato-D-mannitol + Protein histidine | cytosol | 2.7.1.69 | dat:HRM2_08670 | -
ATP:D-fructose 6-phosphotransferase | ATP + D-Fructose <=> ADP + H+ + 6-O-phosphonato-beta-D-fructofuranose | cytosol | 2.7.1.1, 2.7.1.4 | jme:EEW87_011630 | -
D-mannose-6-phosphate aldose-ketose-isomerase | D-mannose-6-phosphate <=> 6-O-phosphonato-beta-D-fructofuranose | cytosol | 5.3.1.8 | jme:EEW87_008960 or jte:ASJ30_11140 | -
Diphosphate:Beta-D-Fructose-6-Phosphate 1-Phosphotransferase | PPi + 6-O-phosphonato-beta-D-fructofuranose <=> Phosphate + H+ + 1,6-di-O-phosphonato-beta-D-fructofuranose | cytosol | 2.7.1.90 | jme:EEW87_002200 | -
Mannose-1-Phosphate Guanylyltransferase | D-Mannose1-phosphate + GTP => PPi + GDP-mannose | cytosol | 2.7.7.13 | jme:EEW87_006750 or jme:EEW87_003605 | -
D-Mannose 6-phosphate 1,6-phosphomutase | D-Mannose1-phosphate <=> D-mannose-6-phosphate | cytosol | 5.4.2.8 | jme:EEW87_004005 or jme:EEW87_003675 | -
D-Allose-6-Phosphate Aldose-Ketose-Isomerase | D-Allose 6-phosphate <=> Allulose 6-phosphate | cytosol | 5.3.1.- | jme:EEW87_004995 | -

Subsystem: Fructose and mannose metabolism